One subsystem of iRH830_sap.smbl (St659/SodalisFBAEvolution), a genome-scale metabolic model of an organism or community that the file does not name: 92 reactions.
The model file names no subsystems; reactions are grouped by the subsystem or pathway that their identifiers have in BiGG, VMH, KEGG or MetaCyc, so a group may be only a fragment of its pathway.

reaction | equation | compartment | EC | gene rule | PMID
Adenylate kinase | AMP C10H12N5O7P + ATP C10H12N5O13P3 → 2 ADP C10H12N5O10P2 | cytosol | 2.7.4.3 | - | -
Adentylate kinase (ITP) | AMP C10H12N5O7P + ITP C10H11N4O14P3 ⇌ ADP C10H12N5O10P2 + IDP C10H11N4O11P2 | cytosol | - | - | -
Adenylate cyclase | ATP C10H12N5O13P3 → CAMP C10H11N5O6P + Diphosphate | cytosol | 4.6.1.1 | - | -
ADPribose diphosphatase | ADPribose C15H21N5O14P2 + H2O → AMP C10H12N5O7P + 2 H+ + Alpha-D-Ribose 5-phosphate | cytosol | 3.6.1.13 | - | -
AMP nucleosidase | AMP C10H12N5O7P + H2O → Adenine + Alpha-D-Ribose 5-phosphate | cytosol | 3.2.2.4 | - | -
Adenine phosphoribosyltransferase | Adenine + 5-Phospho-alpha-D-ribose 1-diphosphate → AMP C10H12N5O7P + Diphosphate | cytosol | 2.4.2.7, 2.4.2.8 | - | -
Purine-nucleoside phosphorylase (Adenosine) | Adenosine + Phosphate ⇌ Adenine + Alpha-D-Ribose 1-phosphate | cytosol | 2.4.2.1 | - | -
Purine-nucleoside phosphorylase (Deoxyadenosine) | Deoxyadenosine + Phosphate ⇌ 2-Deoxy-D-ribose 1-phosphate + Adenine | cytosol | 2.4.2.1 | - | -
Deoxyuridine phosphorylase | Deoxyuridine + Phosphate ⇌ 2-Deoxy-D-ribose 1-phosphate + Uracil | cytosol | 2.4.2.1, 2.4.2.2, 2.4.2.3 | - | -
Purine-nucleoside phosphorylase (Deoxyguanosine) | Deoxyguanosine + Phosphate ⇌ 2-Deoxy-D-ribose 1-phosphate + Guanine | cytosol | 2.4.2.1, 2.4.2.4 | - | -
Purine-nucleoside phosphorylase (Deoxyinosine) | Deoxyinosine + Phosphate ⇌ 2-Deoxy-D-ribose 1-phosphate + Hypoxanthine | cytosol | 2.4.2.1, 2.4.2.4 | - | -
Thymidine phosphorylase | Phosphate + Thymidine C10H14N2O5 ⇌ 2-Deoxy-D-ribose 1-phosphate + Thymine C5H6N2O2 | cytosol | 2.4.2.2, 2.4.2.4 | - | -
Hypoxanthine phosphoribosyltransferase (Hypoxanthine) | Hypoxanthine + 5-Phospho-alpha-D-ribose 1-diphosphate → IMP C10H11N4O8P + Diphosphate | cytosol | 2.4.2.8 | - | -
5'-nucleotidase (IMP) | H2O + IMP C10H11N4O8P → Inosine + Phosphate | cytosol | 3.1.3.5, 3.1.3.99 | - | -
Purine-nucleoside phosphorylase (Inosine) | Inosine + Phosphate ⇌ Hypoxanthine + Alpha-D-Ribose 1-phosphate | cytosol | 2.4.2.1, 2.4.2.15 | - | -
Purine-nucleoside phosphorylase (Guanosine) | Guanosine + Phosphate ⇌ Guanine + Alpha-D-Ribose 1-phosphate | cytosol | 2.4.2.1, 2.4.2.15 | - | -
Guanine deaminase | Guanine + H2O + H+ → Ammonium + Xanthine | cytosol | 3.5.4.3 | - | -
Purine-nucleoside phosphorylase (Xanthosine) | Phosphate + Xanthosine ⇌ Alpha-D-Ribose 1-phosphate + Xanthine | cytosol | 2.4.2.-, 2.4.2.1 | - | -
Pyrimidine-nucleoside phosphorylase (uracil) | Phosphate + Uridine ⇌ Alpha-D-Ribose 1-phosphate + Uracil | cytosol | 2.4.2.2, 2.4.2.3 | - | -
Uracil phosphoribosyltransferase | 5-Phospho-alpha-D-ribose 1-diphosphate + Uracil → Diphosphate + UMP C9H11N2O9P | cytosol | 2.4.2.9 | - | -
5'-nucleotidase (UMP) | H2O + UMP C9H11N2O9P → Phosphate + Uridine | cytosol | 3.1.3.5 | - | -
Uridine kinase (GTP:Uridine) | GTP C10H12N5O14P3 + Uridine → GDP C10H12N5O11P2 + H+ + UMP C9H11N2O9P | cytosol | 2.7.1.48 | - | -
UMP kinase | ATP C10H12N5O13P3 + UMP C9H11N2O9P ⇌ ADP C10H12N5O10P2 + UDP C9H11N2O12P2 | cytosol | 2.7.4.14, 2.7.4.22, 2.7.4.4 | - | -
Nucleoside-diphosphate kinase (ATP:UDP) | ATP C10H12N5O13P3 + UDP C9H11N2O12P2 → ADP C10H12N5O10P2 + UTP C9H11N2O15P3 | cytosol | 2.7.4.6 | - | -
Nucleoside triphosphate pyrophosphorylase (utp) | H2O + UTP C9H11N2O15P3 → H+ + Diphosphate + UMP C9H11N2O9P | cytosol | 3.6.1.8, 3.6.1.9 | - | -
Ribonucleoside triphosphate reductase  UTP | Reduced thioredoxin + UTP C9H11N2O15P3 → DUTP C9H11N2O14P3 + H2O + Oxidized thioredoxin | cytosol | 1.17.4.2 | - | -
DUTP diphosphatase | DUTP C9H11N2O14P3 + H2O → DUMP C9H11N2O8P + H+ + Diphosphate | cytosol | 3.6.1.-, 3.6.1.23, 3.6.1.9 | - | -
5'-nucleotidase (dUMP) | DUMP C9H11N2O8P + H2O → Deoxyuridine + Phosphate | cytosol | 3.1.3.5, 3.1.3.89 | - | -
Deoxyuridine kinase (ATP:Deoxyuridine) | ATP C10H12N5O13P3 + Deoxyuridine → ADP C10H12N5O10P2 + DUMP C9H11N2O8P + H+ | cytosol | 2.7.1.145, 2.7.1.21 | - | -
Thymidylate synthase | DUMP C9H11N2O8P + 5,10-Methylenetetrahydrofolate → 7,8-Dihydrofolate + DTMP C10H13N2O8P | cytosol | 2.1.1.45 | - | -
DTMP kinase | ATP C10H12N5O13P3 + DTMP C10H13N2O8P ⇌ ADP C10H12N5O10P2 + DTDP C10H13N2O11P2 | cytosol | 2.7.4.12, 2.7.4.13, 2.7.4.9 | - | -
Nucleoside-diphosphate kinase (ATP:dTDP) | ATP C10H12N5O13P3 + DTDP C10H13N2O11P2 → ADP C10H12N5O10P2 + DTTP C10H13N2O14P3 | cytosol | 2.7.4.6 | - | -
Nucleoside triphosphate pyrophosphorylase (dttp) | DTTP C10H13N2O14P3 + H2O → DTMP C10H13N2O8P + H+ + Diphosphate | cytosol | 3.6.1.19, 3.6.1.9 | - | -
5'-nucleotidase (dTMP) | DTMP C10H13N2O8P + H2O → Phosphate + Thymidine C10H14N2O5 | cytosol | 3.1.3.35, 3.1.3.5, 3.1.3.89 | - | -
Thymidine kinase (ATP:thymidine) | ATP C10H12N5O13P3 + Thymidine C10H14N2O5 → ADP C10H12N5O10P2 + DTMP C10H13N2O8P + H+ | cytosol | 2.7.1.145, 2.7.1.21 | - | -
Uridylate kinase (dUMP) | ATP C10H12N5O13P3 + DUMP C9H11N2O8P ⇌ ADP C10H12N5O10P2 + DUDP C9H11N2O11P2 | cytosol | 2.7.4.13, 2.7.4.4, 2.7.4.9 | - | -
Nucleoside-diphosphate kinase (ATP:dUDP) | ATP C10H12N5O13P3 + DUDP C9H11N2O11P2 → ADP C10H12N5O10P2 + DUTP C9H11N2O14P3 | cytosol | 2.7.4.6 | - | -
Ribonucleoside-diphosphate reductase (UDP) | Reduced thioredoxin + UDP C9H11N2O12P2 → DUDP C9H11N2O11P2 + H2O + Oxidized thioredoxin | cytosol | 1.17.4.1 | - | -
Ribonucleoside-diphosphate reductase (UDP) (glutaredoxin) | Glutaredoxin (reduced) + UDP C9H11N2O12P2 → DUDP C9H11N2O11P2 + Glutaredoxin (oxidized) + H2O | cytosol | - | - | -
Xanthine phosphoribosyltransferase | 5-Phospho-alpha-D-ribose 1-diphosphate + Xanthine → Diphosphate + Xanthosine 5'-phosphate | cytosol | 2.4.2.22, 2.4.2.8 | - | -
5'-nucleotidase (XMP) | H2O + Xanthosine 5'-phosphate → Phosphate + Xanthosine | cytosol | 3.1.3.5 | - | -
Guanine phosphoribosyltransferase | Guanine + 5-Phospho-alpha-D-ribose 1-diphosphate → GMP C10H12N5O8P + Diphosphate | cytosol | 2.4.2.22, 2.4.2.7, 2.4.2.8 | - | -
Guanylate kinase (GMP:ATP) | ATP C10H12N5O13P3 + GMP C10H12N5O8P ⇌ ADP C10H12N5O10P2 + GDP C10H12N5O11P2 | cytosol | 2.7.4.8 | - | -
5'-nucleotidase (GMP) | GMP C10H12N5O8P + H2O → Guanosine + Phosphate | cytosol | 3.1.3.5 | - | -
Ap4A hydrolase | P1,P4-Bis(5'-adenosyl) tetraphosphate + H2O → 2 ADP C10H12N5O10P2 + 2 H+ | cytosol | 3.6.1.41 | - | -
Ap5A hydrolase | P1,P5-Bis(5'-adenosyl) pentaphosphate + H2O → ADP C10H12N5O10P2 + ATP C10H12N5O13P3 + 2 H+ | cytosol | 3.6.1.61 | - | -
Cytosine deaminase | Cytosine + H2O + H+ → Ammonium + Uracil | cytosol | 3.5.4.1 | - | -
Gp4G hydrolase | P1,P4-Bis(5'-guanosyl) tetraphosphate + H2O → 2 GDP C10H12N5O11P2 + 2 H+ | cytosol | - | - | -
Nucleoside-diphosphate kinase (ATP:GDP) | ATP C10H12N5O13P3 + GDP C10H12N5O11P2 ⇌ ADP C10H12N5O10P2 + GTP C10H12N5O14P3 | cytosol | 2.7.4.6 | - | -
Nicotinate-nucleotide adenylyltransferase | ATP C10H12N5O13P3 + H+ + Nicotinate D-ribonucleotide ⇌ Deamino-NAD+ + Diphosphate | cytosol | 2.7.7.1, 2.7.7.18 | - | -
5'-nucleotidase (dIMP) | DIMP C10H12N4O7P + H2O → Deoxyinosine + Phosphate | cytosol | - | - | -
5'-nucleotidase (AMP) | AMP C10H12N5O7P + H2O → Adenosine + Phosphate | cytosol | 3.1.3.5 | - | -
Adenosine deaminase | Adenosine + H2O + H+ → Inosine + Ammonium | cytosol | 3.5.4.4 | - | -
Adenosine kinase | Adenosine + ATP C10H12N5O13P3 → ADP C10H12N5O10P2 + AMP C10H12N5O7P + H+ | cytosol | 2.7.1.20, 2.7.1.74 | - | -
Nucleoside-triphosphatase (ITP) | H2O + ITP C10H11N4O14P3 → H+ + IDP C10H11N4O11P2 + Phosphate | cytosol | 3.6.1, 3.6.1.5 | - | -
Nucleoside-triphosphatase (GTP) | GTP C10H12N5O14P3 + H2O → GDP C10H12N5O11P2 + H+ + Phosphate | cytosol | 3.6.1.15, 3.6.1.5, 3.6.5.1 | - | -
Nucleoside triphosphate pyrophosphorylase (gtp) | GTP C10H12N5O14P3 + H2O → GMP C10H12N5O8P + H+ + Diphosphate | cytosol | 3.6.1.-, 3.6.1.8, 3.6.1.9 | - | -
Nucleoside triphosphate pyrophosphorylase (atp) | ATP C10H12N5O13P3 + H2O → AMP C10H12N5O7P + H+ + Diphosphate | cytosol | 3.6.1.8, 3.6.1.9 | - | -
Nucleoside triphosphate pyrophosphorylase (itp) | H2O + ITP C10H11N4O14P3 → H+ + IMP C10H11N4O8P + Diphosphate | cytosol | 3.6.1.-, 3.6.1.8, 3.6.1.9 | - | -
Nucleoside triphosphate tripolyhydrolase | GTP C10H12N5O14P3 + H2O → Guanosine + Inorganic triphosphate | cytosol | - | - | -
Ribonucleoside-diphosphate reductase (ADP) | ADP C10H12N5O10P2 + Reduced thioredoxin → DADP C10H12N5O9P2 + H2O + Oxidized thioredoxin | cytosol | 1.17.4.1 | - | -
Deoxyadenylate kinase | ATP C10H12N5O13P3 + DAMP C10H12N5O6P ⇌ ADP C10H12N5O10P2 + DADP C10H12N5O9P2 | cytosol | 2.7.4.11, 2.7.4.13, 2.7.4.3 | - | -
Nucleoside-diphosphate kinase (ATP:dADP) | ATP C10H12N5O13P3 + DADP C10H12N5O9P2 → ADP C10H12N5O10P2 + DATP C10H12N5O12P3 | cytosol | 2.7.4.6 | - | -
Nucleoside triphosphate pyrophosphorylase (datp) | DATP C10H12N5O12P3 + H2O → DAMP C10H12N5O6P + H+ + Diphosphate | cytosol | 3.6.1.19, 3.6.1.9 | - | -
5'-nucleotidase (dAMP) | DAMP C10H12N5O6P + H2O → Deoxyadenosine + Phosphate | cytosol | 3.1.3.5, 3.1.3.89 | - | -
Deoxyadenosine deaminase | Deoxyadenosine + H2O + H+ → Deoxyinosine + Ammonium | cytosol | 3.5.4.4 | - | -
Ribonucleoside-diphosphate reductase (ADP) (glutaredoxin) | ADP C10H12N5O10P2 + Glutaredoxin (reduced) → DADP C10H12N5O9P2 + Glutaredoxin (oxidized) + H2O | cytosol | - | - | -
Ribonucleoside-diphosphate reductase (GDP) | GDP C10H12N5O11P2 + Reduced thioredoxin → DGDP C10H12N5O10P2 + H2O + Oxidized thioredoxin | cytosol | 1.17.4.1 | - | -
Deoxyguanylate kinase (dGMP:ATP) | ATP C10H12N5O13P3 + DGMP C10H12N5O7P ⇌ ADP C10H12N5O10P2 + DGDP C10H12N5O10P2 | cytosol | 2.7.4.12, 2.7.4.13, 2.7.4.8 | - | -
Nucleoside-diphosphate kinase (ATP:dGDP) | ATP C10H12N5O13P3 + DGDP C10H12N5O10P2 → ADP C10H12N5O10P2 + DGTP C10H12N5O13P3 | cytosol | 2.7.4.6 | - | -
Nucleoside triphosphate pyrophosphorylase (dgtp) | DGTP C10H12N5O13P3 + H2O → DGMP C10H12N5O7P + H+ + Diphosphate | cytosol | 3.6.1.-, 3.6.1.19, 3.6.1.9 | - | -
5'-nucleotidase (dGMP) | DGMP C10H12N5O7P + H2O → Deoxyguanosine + Phosphate | cytosol | 3.1.3.5, 3.1.3.89 | - | -
Nucleoside triphosphate tripolyhydrolase | DGTP C10H12N5O13P3 + H2O → Deoxyguanosine + Inorganic triphosphate | cytosol | 3.1.5.1 | - | -
Ribonucleoside-diphosphate reductase (GDP) (glutaredoxin) | GDP C10H12N5O11P2 + Glutaredoxin (reduced) → DGDP C10H12N5O10P2 + Glutaredoxin (oxidized) + H2O | cytosol | - | - | -
Ribonucleoside triphosphate reductase  ATP | ATP C10H12N5O13P3 + Reduced thioredoxin → DATP C10H12N5O12P3 + H2O + Oxidized thioredoxin | cytosol | 1.17.4.2 | - | -
Ribonucleoside triphosphate reductase  GTP | GTP C10H12N5O14P3 + Reduced thioredoxin → DGTP C10H12N5O13P3 + H2O + Oxidized thioredoxin | cytosol | 1.17.4.2 | - | -
Cytidine deaminase | Cytidine + H2O + H+ → Ammonium + Uridine | cytosol | 3.5.4.5 | - | -
Cytidine kinase (GTP) | Cytidine + GTP C10H12N5O14P3 → CMP C9H12N3O8P + GDP C10H12N5O11P2 + H+ | cytosol | 2.7.1.213, 2.7.1.48 | - | -
Cytidylate kinase (CMP) | ATP C10H12N5O13P3 + CMP C9H12N3O8P ⇌ ADP C10H12N5O10P2 + CDP C9H12N3O11P2 | cytosol | 2.7.4.14, 2.7.4.25 | - | -
Nucleoside-diphosphate kinase (ATP:CDP) | ATP C10H12N5O13P3 + CDP C9H12N3O11P2 → ADP C10H12N5O10P2 + CTP C9H12N3O14P3 | cytosol | 2.7.4.6 | - | -
Nucleoside-triphosphatase (CTP) | CTP C9H12N3O14P3 + H2O → CDP C9H12N3O11P2 + H+ + Phosphate | cytosol | 3.6.1.15, 3.6.1.5 | - | -
Ribonucleoside-diphosphate reductase (CDP) | CDP C9H12N3O11P2 + Reduced thioredoxin → DCDP C9H12N3O10P2 + H2O + Oxidized thioredoxin | cytosol | 1.17.4.1 | - | -
Cytidylate kinase (dCMP) | ATP C10H12N5O13P3 + DCMP C9H12N3O7P ⇌ ADP C10H12N5O10P2 + DCDP C9H12N3O10P2 | cytosol | 2.7.4.13, 2.7.4.14, 2.7.4.25 | - | -
Nucleoside-diphosphate kinase (ATP:dCDP) | ATP C10H12N5O13P3 + DCDP C9H12N3O10P2 → ADP C10H12N5O10P2 + DCTP C9H12N3O13P3 | cytosol | 2.7.4.6 | - | -
DCTP deaminase | DCTP C9H12N3O13P3 + H2O + H+ → DUTP C9H11N2O14P3 + Ammonium | cytosol | 3.5.4.13 | - | -
Nucleoside triphosphate pyrophosphorylase (dctp) | DCTP C9H12N3O13P3 + H2O → DCMP C9H12N3O7P + H+ + Diphosphate | cytosol | 3.6.1.12, 3.6.1.65, 3.6.1.9 | - | -
5'-nucleotidase (dCMP) | DCMP C9H12N3O7P + H2O → Deoxycytidine + Phosphate | cytosol | 3.1.3.5, 3.1.3.89 | - | -
Deoxycytidine deaminase | Deoxycytidine + H2O + H+ → Deoxyuridine + Ammonium | cytosol | 3.5.4.5 | - | -
Ribonucleoside-diphosphate reductase (CDP) (glutaredoxin) | CDP C9H12N3O11P2 + Glutaredoxin (reduced) → DCDP C9H12N3O10P2 + Glutaredoxin (oxidized) + H2O | cytosol | - | - | -
Nucleoside triphosphate pyrophosphorylase (ctp) | CTP C9H12N3O14P3 + H2O → CMP C9H12N3O8P + H+ + Diphosphate | cytosol | 3.6.1.65, 3.6.1.8, 3.6.1.9 | - | -
5'-nucleotidase (CMP) | CMP C9H12N3O8P + H2O → Cytidine + Phosphate | cytosol | 3.1.3.5, 3.1.3.91 | - | -
Ribonucleoside triphosphate reductase  CTP | CTP C9H12N3O14P3 + Reduced thioredoxin → DCTP C9H12N3O13P3 + H2O + Oxidized thioredoxin | cytosol | 1.17.4.2 | - | -

Subsystem: Nucleotide Salvage Pathway